Biosynthesis of vancomycin group antibiotics in Phycisphaera mikurensis (strain NBRC 102666 / KCTC 22515 / FYK2301M01)
Subsystem of Path2Models BMID000000140333, a genome-scale metabolic model of Phycisphaera mikurensis (strain NBRC 102666 / KCTC 22515 / FYK2301M01). It holds 1 reaction and 2 genes.
The model assigns no subsystems; reactions are grouped by the KEGG pathway of their KEGG reaction, so a group may be only a fragment of its pathway. Arrows are two-way because the pipeline did not curate directions.

1. dTDPglucose 4,6-hydro-lyase (MNXR5009_i), EC 4.2.1.46
   H2O + dTDP-4-dehydro-6-deoxy-alpha-D-glucose ⇌ dTDP-alpha-D-glucose  (intracellular)
   Genes: PSMK_04210 or PSMK_28650

Genes: PSMK_04210, PSMK_28650